One carbon pool by folate in Photorhabdus laumondii subsp. laumondii TTO1
Subsystem of Photorhabdus luminescens subsp. laumondii TTO1 (ModelSEED/ProjectNotebooks), a genome-scale metabolic model of Photorhabdus laumondii subsp. laumondii TTO1. It holds 7 reactions and 5 genes.
The model file names no subsystems; reactions are grouped by the subsystem or pathway that their identifiers have in BiGG, VMH, KEGG or MetaCyc, so a group may be only a fragment of its pathway.

1. 5-methyltetrahydrofolate:NADP+ oxidoreductase, EC 1.5.1.20
   NADP + 5-Methyltetrahydrofolate <-> H+ + NADPH + 5-10-Methylenetetrahydrofolate  (cytosol)
   Genes: peg_4537

2. 5,10-methylenetetrahydrofolate:NADP+ oxidoreductase, EC 1.5.1.5
   5-10-Methylenetetrahydrofolate + NADP <-> NADPH + 5-10-Methenyltetrahydrofolate  (cytosol)
   Genes: peg_4116

3. 5,10-Methenyltetrahydrofolate 5-hydrolase(decyclizing), EC 3.5.4.9
   H2O + 5-10-Methenyltetrahydrofolate <-> H+ + 10-Formyltetrahydrofolate  (cytosol)
   Genes: peg_4116

4. 5-methyltetrahydrofolate:NAD+ oxidoreductase, EC 1.5.1.20
   5-Methyltetrahydrofolate + NAD <-> H+ + NADH + 5-10-Methylenetetrahydrofolate  (cytosol)
   Genes: peg_4537

5. 5-Formyltetrahydrofolate cyclo-ligase (ADP-forming), EC 6.3.3.2
   ATP + 5-Formyltetrahydrofolate -> ADP + 5-10-Methenyltetrahydrofolate + Phosphate  (cytosol)
   Genes: peg_3440

6. 5,6,7,8-Tetrahydrofolate:NADP+ oxidoreductase, EC 1.5.1.3
   NADP + Tetrahydrofolate <-> H+ + Dihydrofolate + NADPH  (cytosol)
   Genes: peg_2656 or peg_576

7. Dihydrofolate:NADP+ oxidoreductase, EC 1.5.1.3
   Dihydrofolate + NADP <-> H+ + NADPH + Folate  (cytosol)
   Genes: peg_2656 or peg_576

Genes: peg_4537, peg_4116, peg_3440, peg_2656, peg_576